Lysine degradation in Aeromonas salmonicida (strain A449)
Subsystem of Path2Models BMID000000140875, a genome-scale metabolic model of Aeromonas salmonicida (strain A449). It holds 7 reactions and 7 genes.
The model assigns no subsystems; reactions are grouped by the KEGG pathway of their KEGG reaction, so a group may be only a fragment of its pathway. Arrows are two-way because the pipeline did not curate directions.

- H(+) + NADH(2-) + acetoacetyl-CoA(4-) <=> (S)-3-hydroxybutanoyl-CoA(4-) + NAD(+) in the intracellular. (S)-3-Hydroxybutanoyl-CoA:NAD+ oxidoreductase (EC 1.1.1.157, 1.1.1.211, 1.1.1.35), encoded by ASA_2145 or ASA_4250. KEGG R01975.
- H2O + crotonoyl-CoA(4-) <=> (S)-3-hydroxybutanoyl-CoA(4-) in the intracellular. (S)-3-Hydroxybutanoyl-CoA hydro-lyase (EC 4.2.1.-, 4.2.1.116, 4.2.1.17, 4.2.1.55), encoded by ASA_2145 or ASA_4250. KEGG R03026.
- H(+) + NADH(2-) + crotonoyl-CoA(4-) <=> butanoyl-CoA + NAD(+) in the intracellular. Butanoyl-CoA:(acceptor) 2,3-oxidoreductase (EC 1.3.1.44, 1.3.8.1, 1.3.99.2), encoded by ASA_2784. KEGG R01171.
- CoA + acetoacetyl-CoA(4-) <=> 2 acetyl-CoA(4-) in the intracellular. Acetyl-CoA:acetyl-CoA C-acetyltransferase (EC 2.3.1.16, 2.3.1.9), encoded by ASA_2159. KEGG R00238.
- 2 H(+) + 2-oxoadipate(2-) + Enzyme N6-(lipoyl)lysine <=> CO(2) + [Dihydrolipoyllysine-residue succinyltransferase] S-glutaryldihydrolipoyllysine in the intracellular. 2-Oxoadipate:lipoamde 2-oxidoreductase(decarboxylating and acceptor-succinylating) (EC 1.2.4.2), encoded by ASA_2357. KEGG R01940.
- dihydrolipoylprotein + glutaryl-CoA(5-) <=> CoA + [Dihydrolipoyllysine-residue succinyltransferase] S-glutaryldihydrolipoyllysine in the intracellular. Glutaryl-CoA:dihydrolipoamide S-succinyltransferase (EC 2.3.1.61), encoded by ASA_2356. KEGG R02571.
- H(+) + L-lysinium(1+) <=> CO(2) + cadaverine in the intracellular. L-lysine carboxy-lyase (cadaverine-forming) (EC 4.1.1.18), encoded by ASA_3141. KEGG R00462.

Genes: ASA_2145, ASA_4250, ASA_2159, ASA_2357, ASA_3141, ASA_2356, ASA_2784